L-histidine biosynthesis in an organism or community that the file does not name
Subsystem of model (chan-csu/OptForce_Bdoh), a genome-scale metabolic model of an organism or community that the file does not name. It holds 10 reactions and 11 genes.
The model file names no subsystems; reactions are grouped by the subsystem or pathway that their identifiers have in BiGG, VMH, KEGG or MetaCyc, so a group may be only a fragment of its pathway.

- H2O + Phosphoribosyl-ATP ⇌ 2 H+ + PPi + Phosphoribosyl-AMP. Phosphoribosyl-ATP pyrophosphohydrolase, encoded by CLAU_3183.
- H2O + Phosphoribosyl-AMP ⇌ phosphoribosylformiminoaicar-phosphate. 1-(5-phospho-D-ribosyl)-AMP 1,6-hydrolase, encoded by CLAU_3182.
- phosphoribosylformiminoaicar-phosphate ⇌ phosphoribulosylformimino-AICAR-phosphate. N-(5'-Phospho-D-ribosylformimino)-5-amino-1-, encoded by CLAU_3179.
- phosphoribulosylformimino-AICAR-phosphate + L-Glutamine ⇌ H+ + D-erythro-imidazol-glycerol-phosphate + L-Glutamate + AICAR. Imidazole-glycerol-3-phosphate synthase, encoded by CLAU_3178 and CLAU_3181.
- D-erythro-imidazol-glycerol-phosphate ⇌ H2O + imidazole acetol-phosphate. D-erythro-1-(Imidazol-4-yl)glycerol 3-phosphate hydro-lyase, encoded by CLAU_3177.
- L-Glutamate + imidazole acetol-phosphate ⇌ 2-Oxoglutarate + L-histidinol-phosphate. 5-Amino-2-oxopentanoate:2-oxoglutarate aminotransferase, encoded by CLAU_3180.
- H2O + L-histidinol-phosphate ⇌ Phosphate + L-Histidinol. L-Histidinol-phosphate phosphohydrolase, encoded by CLAU_3189.
- NAD + L-Histidinol → H+ + NADH + L-Histidinal. L-Histidinol:NAD+ oxidoreductase, encoded by CLAU_3176.
- H2O + NAD + L-Histidinal → 2 H+ + NADH + L-Histidine. L-Histidinal:NAD+ oxidoreductase, encoded by CLAU_3176.
- PPi + Phosphoribosyl-ATP ⇌ H+ + ATP + PRPP. 1-(5-Phospho-D-ribosyl)-ATP:pyrophosphate phosphoribosyl-transferase, encoded by CLAU_3174 and CLAU_3175.

Genes: CLAU_3178, CLAU_3181, CLAU_3179, CLAU_3183, CLAU_3180, CLAU_3189, CLAU_3177, CLAU_3182, CLAU_3174, CLAU_3175, CLAU_3176